tetrahydromonapterin biosynthesis in an organism or community that the file does not name
Subsystem of 370_genome (pavan-kumar-s/community_modelling), a genome-scale metabolic model of an organism or community that the file does not name. It holds 5 reactions and 1 gene.

1. GTP 7,8-8,9-dihydrolase, EC 3.5.4.16
   H2O + GTP -> 2 H+ + Formate + 7,8-Dihydroneopterin 3'-triphosphate  (cytosol)
   Genes: NODE_2_335832_335236

2. formamidopyrimidine nucleoside triphosphate amidohydrolase, EC 3.5.4.16
   H2O + Formamidopyrimidine nucleoside triphosphate <-> H+ + Formate + 2,5-Diaminopyrimidine nucleoside triphosphate  (cytosol)
   Genes: NODE_2_335832_335236

3. 2,5-Diaminopyrimidine nucleoside triphosphate mutase, EC 3.5.4.16
   2,5-Diaminopyrimidine nucleoside triphosphate <-> 2,5-Diamino-6-(5'-triphosphoryl-3',4'-trihydroxy-2'-oxopentyl)- amino-4-oxopyrimidine  (cytosol)
   Genes: NODE_2_335832_335236

4. 2-Amino-4-hydroxy-6-(erythro-1,2,3-trihydroxypropyl) dihydropteridine triphosphate hydrolase, EC 3.5.4.16
   2,5-Diamino-6-(5'-triphosphoryl-3',4'-trihydroxy-2'-oxopentyl)- amino-4-oxopyrimidine -> H2O + 7,8-Dihydroneopterin 3'-triphosphate  (cytosol)
   Genes: NODE_2_335832_335236

5. GTP 8,9-hydrolase, EC 3.5.4.16
   H2O + GTP -> H+ + Formamidopyrimidine nucleoside triphosphate  (cytosol)
   Genes: NODE_2_335832_335236